NparisiiERTm1 (maureencarey/paradigm): N-Glycan biosynthesis
Organism: an organism or community that the file does not name
4 reactions and 3 genes.
The model file names no subsystems; reactions are grouped by the subsystem or pathway that their identifiers have in BiGG, VMH, KEGG or MetaCyc, so a group may be only a fragment of its pathway.

1. UDP-GlcNAc:dolichyl-phosphate N-acetylglucosaminephosphotransferase
   Dolichol phosphate C15H27O4P + 2 H+ + UDP-N-acetyl-D-glucosamine => PP-Dol(-a1)GlcNAc + UMP  (cytosol)
   Genes: NEPG_00158-t26_1-p1

2. Dolichyl-diphosphooligosaccharide-protein glycotransferase
   Asn X Ser FSLASH Thr l + PP-Dol(-a1)GlcNAc(4-b1)GlcNAc(4-b1)Man[(6-a1)Man[(6-a1)Man(2-a1)Man](3-a1)Man(2-a1)Man](3-a1)Man(2-a1)Man(2-a1)Man(3-a1)Glc(3-a1)Glc(2-a1)Glc => Asn(-b1)GlcNAc(4-b1)GlcNAc(4-b1)Man[(6-a1)Man[(6-a1)Man(2-a1)Man](3-a1)Man(2-a1)Man](3-a1)Man(2-a1)Man(2-a1)Man(3-a1)Glc(3-a1)Glc(2-a1)Glc + Dolichyl diphosphate + 3 H+  (cytosol)
   Genes: NEPG_01249-t26_1-p1

3. Dolichyl-phosphate beta-D-mannosyltransferase
   Dolichol phosphate C15H27O4P + GDP-D-mannose => Dolichyl phosphate D mannose + GDP  (cytosol)
   Genes: NEPG_00554-t26_1-p1

4. Dolichyl-phosphate beta-glucosyltransferase, EC 2.4.1.117
   Dolichol phosphate C15H27O4P + UDPglucose => Dolichyl beta-D-glucosyl phosphate + UDP  (cytosol)
   Genes: NEPG_00554-t26_1-p1